One subsystem of 1249654.3 (emmamglass/PATHGENN), a genome-scale metabolic model of Ehrlichia chaffeensis str. Osceola: 31 reactions and 23 genes.
The model file names no subsystems; reactions are grouped by the subsystem or pathway that their identifiers have in BiGG, VMH, KEGG or MetaCyc, so a group may be only a fragment of its pathway.
Identifiers like ech:ECH_1117 are KEGG genes, often of other species, which seem to stand in for this genome's matching genes.

- UDP + ATP ⇌ UTP + ADP in the cytosol. ATP:UDP phosphotransferase (EC 2.7.4.6), encoded by ech:ECH_1117.
- H2O + ATP + L-Glutamine + UTP → ADP + Phosphate + L-Glutamate + CTP + 2 H+ in the cytosol. CTP synthase (EC 6.3.4.2), encoded by ech:ECH_0171.
- CDP + ATP ⇌ ADP + CTP in the cytosol. ATP:CDP phosphotransferase (EC 2.7.4.6), encoded by ech:ECH_1117.
- H2O + CTP + H+ ⇌ NH3 + UTP in the cytosol. CTP aminohydrolase (EC 3.5.4.13), encoded by ech:ECH_0296.
- ATP + NH3 + UTP → ADP + Phosphate + CTP + 2 H+ in the cytosol. Utp:Ammonia Ligase (Adp-Forming) (EC 6.3.4.2), encoded by ech:ECH_0171.
- 2'-Deoxy-5-hydroxymethylcytidine-5'-diphosphate + ATP ⇌ 2'-Deoxy-5-hydroxymethylcytidine-5'-triphosphate + ADP in the cytosol. Atp:2'-Deoxy-5-Hydroxymethylcytidine-5'-Diphosphate Phosphotransferase (EC 2.7.4.6), encoded by ech:ECH_1117.
- dCMP + H2O → Deoxycytidine + Phosphate in the cytosol. 5'-Nucleotidase (Dcmp) (EC 3.1.3.-, 3.1.3.5), encoded by ech:ECH_0791.
- H2O + CMP → Cytidine + Phosphate in the cytosol. Cytidine-5'-Monophosphate Phosphohydrolase (EC 3.1.3.5, 3.1.3.91), encoded by ech:ECH_0791.
- H2O + 2 ATP + L-Glutamine + H2CO3 → Carbamoylphosphate + 2 ADP + Phosphate + L-Glutamate + 2 H+ in the cytosol. CARBPSYN-RXN (EC 6.3.5.5), encoded by echa:ECHHL_0438 or haxi:HAALTHF_04080n or ech:ECH_0378.
- L-Aspartate + Carbamoylphosphate → Phosphate + H+ + N-Carbamoyl-L-aspartate in the cytosol. ASPCARBTRANS-RXN (EC 2.1.3.2), encoded by ech:ECH_0621.
- N-Carbamoyl-L-aspartate + H+ ⇌ S-Dihydroorotate + H2O in the cytosol. Dihydroorotase (EC 3.5.2.3), encoded by ech:ECH_0373.
- Chinone + S-Dihydroorotate ⇌ Orotate + Quinol in the cytosol. (S)-dihydroorotate:quinone oxidoreductase (EC 1.3.5.2), encoded by echj:ECHJAX_0218.
- PPi + H+ + Orotidylic acid ⇌ PRPP + Orotate in the cytosol. OPRT (EC 2.4.2.10), encoded by ech:ECH_1108.
- Orotidylic acid + H+ → CO2 + UMP in the cytosol. ODCase (EC 4.1.1.23), encoded by ech:ECH_0792.
- UMP + H2O → Uridine + Phosphate in the cytosol. Rxnqt-4150 (EC 3.1.3.5), encoded by ech:ECH_0791.
- ATP + H+ + UMP ⇌ ADP + UDP in the cytosol. Ump Kinase (EC 2.7.4.14, 2.7.4.22, 2.7.4.4), encoded by ech:ECH_0403 or ech:ECH_0266.
- ATP + CMP + H+ ⇌ ADP + CDP in the cytosol. Cytidylate Kinase (EC 2.7.4.14, 2.7.4.25), encoded by ech:ECH_0403.
- CDP + trdrd ⇌ H2O + dCDP + trdox in the cytosol. 2'-Deoxycytidine diphosphate:oxidized-thioredoxin 2'-oxidoreductase (EC 1.17.4.1), encoded by ech:ECH_0459 or ech:ECH_0766.
- dCDP + ATP ⇌ dCTP + ADP in the cytosol. Dcdp Phosphotransferase (EC 2.7.4.6), encoded by ech:ECH_1117.
- H2O + H+ + dCTP ⇌ NH3 + dUTP in the cytosol. Dctp Deaminase (EC 3.5.4.13), encoded by ech:ECH_0296.
- dUDP + ATP ⇌ dUTP + ADP in the cytosol. Dudp Phosphotransferase (EC 2.7.4.6), encoded by ech:ECH_1117.
- H2O + dUTP → PPi + 2 H+ + dUMP in the cytosol. Dutp Pyrophosphatase (EC 3.6.1.19, 3.6.1.23), encoded by ech:ECH_0501.
- dUMP + H2O → Deoxyuridine + Phosphate in the cytosol. 5'-Nucleotidase (Dump) (EC 3.1.3.5), encoded by ech:ECH_0791.
- FADH2 + 5-10-Methylenetetrahydrofolate + dUMP ⇌ FAD + Tetrahydrofolate + dTMP in the cytosol. 5,10-Methylenetetrahydrofolate,Nadph:Dump C-Methyltransferase (EC 2.1.1.148), encoded by echa:ECHHL_0266.
- dTMP + H2O → Thymidine + Phosphate in the cytosol. 5'-nucleotidase (dTMP) (EC 3.1.3.35, 3.1.3.5), encoded by ech:ECH_0791.
- ATP + H+ + dTMP ⇌ ADP + dTDP in the cytosol. Thymidylate Kinase (EC 2.7.4.12, 2.7.4.13, 2.7.4.9), encoded by ech:ECH_0229.
- dTDP + ATP ⇌ TTP + ADP in the cytosol. Dtdp Phosphotransferase (EC 2.7.4.6), encoded by ech:ECH_1117.
- ATP + H+ + dUMP ⇌ ADP + dUDP in the cytosol. ATP:dUMP phosphotransferase (EC 2.7.4.4, 2.7.4.9), encoded by ech:ECH_0229.
- trdrd + UDP ⇌ trdox + H2O + dUDP in the cytosol. 2'-Deoxyuridine 5'-diphosphate:oxidized-thioredoxin (EC 1.17.4.1), encoded by ech:ECH_0459 or ech:ECH_0766.
- NADPH + H+ + trdox ⇌ NADP + trdrd in the cytosol. Thioredoxin Reductase (Nadph) (EC 1.6.4.5, 1.8.1.9), encoded by sali:L593_11230 or ech:ECH_0735 or ech:ECH_0649 or mkn:MKAN_27165.
- ATP + H+ + dCMP ⇌ ADP + dCDP in the cytosol. Cytidylate Kinase (EC 2.7.4.14, 2.7.4.25), encoded by ech:ECH_0403.

Genes: ech:ECH_1117, ech:ECH_0791, ech:ECH_0459, ech:ECH_0766, ech:ECH_0373, ech:ECH_0501, echa:ECHHL_0438, haxi:HAALTHF_04080n, ech:ECH_0378, ech:ECH_0792, sali:L593_11230, ech:ECH_0735, ech:ECH_0649, mkn:MKAN_27165, echj:ECHJAX_0218, ech:ECH_0171, echa:ECHHL_0266, ech:ECH_0403, ech:ECH_0266, ech:ECH_1108, ech:ECH_0621, ech:ECH_0296, ech:ECH_0229

Subsystem: Pyrimidine metabolism